One subsystem of AGORA2 Bacteroides vulgatus ERR1203951, a genome-scale metabolic model of Bacteroides vulgatus ERR1203951, version 2.01: 20 reactions and 18 genes.

1. 5-deoxyadenosine nuclosidase
   5-Deoxyadenosine + H2O => 5-deoxyribose + Adenine  (cytosol)

2. acetylglutamate kinase, EC 2.7.2.8
   N-acetyl-L-glutamate(2-) + ATP => N-acetyl-L-gamma-glutamyl phosphate(3-) + ADP  (cytosol)
   Genes: ERR1203951.contigs.RAST.CDS.4998

3. acetylornithine transaminase, EC 2.6.1.11
   N(2)-acetyl-L-ornithine + 2-Oxoglutarate <=> 2-acetamido-5-oxopentanoate + L-glutamate  (cytosol)
   Genes: ERR1203951.contigs.RAST.CDS.494

4. glutamate 5-kinase, EC 2.7.2.11
   ATP + L-glutamate => ADP + L-Glutamate 5-phosphate  (cytosol)
   Genes: ERR1203951.contigs.RAST.CDS.68

5. Glutamate-5-semialdehyde dehydrogenase, reversible, EC 1.2.1.41
   L-Glutamate 5-phosphate + H+ + NADPH <=> L-Glutamate 5-semialdehyde + NADP+ + phosphate  (cytosol)
   Genes: ERR1203951.contigs.RAST.CDS.67

6. Adenosylmethionine Decarboxylase, EC 4.1.1.50
   S-Adenosyl-L-methionine + H+ => S-Adenosylmethioninamine + CO2  (cytosol)

7. amidase, EC 3.5.1.4
   4-Guanidinobutanamide + H2O => 4-Guanidinobutanoate + Ammonium  (cytosol)
   Genes: ERR1203951.contigs.RAST.CDS.3329 or ERR1203951.contigs.RAST.CDS.5116

8. amidase, EC 3.5.1.4
   H2O + 2-Phenylacetamide => Ammonium + phenylacetate  (cytosol)
   Genes: ERR1203951.contigs.RAST.CDS.5116 or ERR1203951.contigs.RAST.CDS.3329

9. amidase, EC 3.5.1.4
   Acetamide + H2O => Acetate + Ammonium  (cytosol)
   Genes: ERR1203951.contigs.RAST.CDS.5116 or ERR1203951.contigs.RAST.CDS.3329

10. amidase, EC 3.5.1.4
   Acrylamide + H2O => acrylate + Ammonium  (cytosol)
   Genes: ERR1203951.contigs.RAST.CDS.3329 or ERR1203951.contigs.RAST.CDS.5116

11. arginine decarboxylase, EC 4.1.1.19
   L-arginine + H+ => agmatinium(2+) + CO2  (cytosol)
   Genes: ERR1203951.contigs.RAST.CDS.4997

12. Agmantine deiminase, EC 3.5.3.12
   agmatinium(2+) + H2O => N-Carbamoylputrescine + Ammonium  (cytosol)
   Genes: ERR1203951.contigs.RAST.CDS.5117

13. L-Erythro-4-Hydroxyglutamate:2-Oxoglutarate Aminotransferase, EC 2.6.1.1
   2-Oxoglutarate + erythro-4-hydroxy-L-glutamate(1-) => 4-hydroxy-2-oxoglutarate(2-) + L-glutamate  (cytosol)
   Genes: ERR1203951.contigs.RAST.CDS.3332 or ERR1203951.contigs.RAST.CDS.2618 or ERR1203951.contigs.RAST.CDS.2801 or ERR1203951.contigs.RAST.CDS.2201 or ERR1203951.contigs.RAST.CDS.4173

14. 2-dehydro-3-deoxy-phosphogluconate aldolase, EC 4.1.2.14
   4-hydroxy-2-oxoglutarate(2-) <=> glyoxylate + Pyruvate  (cytosol)
   Genes: ERR1203951.contigs.RAST.CDS.694 and ERR1203951.contigs.RAST.CDS.694

15. methylthioadenosine nucleosidase, EC 3.2.2.16
   5-Methylthioadenosine + H2O => 5-Methylthio-D-ribose + Adenine  (cytosol)
   Genes: ERR1203951.contigs.RAST.CDS.2626 and ERR1203951.contigs.RAST.CDS.2626

16. ornithine transaminase, EC 2.6.1.13
   2-Oxoglutarate + Ornithine => L-Glutamate 5-semialdehyde + L-glutamate  (cytosol)
   Genes: ERR1203951.contigs.RAST.CDS.589

17. L-ProlineNADP+ 5-oxidoreductase, EC 1.5.1.2
   NADP+ + L-proline <=> 1-Pyrroline-5-carboxylate + 2 H+ + NADPH  (cytosol)
   Genes: ERR1203951.contigs.RAST.CDS.495

18. L-ProlineNAD+ 5-Oxidoreductase, EC 1.5.1.2, 1.5.99.8
   NAD+ + L-proline => 1-Pyrroline-5-carboxylate + 2 H+ + NADH  (cytosol)
   Genes: ERR1203951.contigs.RAST.CDS.495

19. Proline Dehydrogenase, EC 1.5.-.-, 1.5.99.8
   FAD + L-proline => 1-Pyrroline-5-carboxylate + FADH2 + H+  (cytosol)
   Genes: ERR1203951.contigs.RAST.CDS.4522

20. Proline dehydrogenase (trans-4-Hydroxy-L-proline), EC 1.5.99.8
   trans-4-hydroxy-L-proline + FAD <=> L-1-Pyrroline-3-hydroxy-5-carboxylate + FADH2 + H+  (cytosol)
   Genes: ERR1203951.contigs.RAST.CDS.4522

Subsystem: Arginine and proline metabolism